Pathway: Sulfur cycle - Mannheimia granulomatis
KEGG pathway mgra01320
Organism: Mannheimia granulomatis (Prokaryotes > Bacteria > other Gammaproteobacteria > Mannheimia)
Projected from a reference pathway through KEGG orthologs, so not all of it need apply to this organism.
Only part of this genome's gene assignments is listed here.
Class: Pathway map

Reactions
* Hydrogen sulfide => L-Cysteine. O-Acetyl-L-serine + Hydrogen sulfide <=> L-Cysteine + Acetate (R00897, EC 2.5.1.47). Catalysed by cysteine synthase: A4G16_01345.

Modules complete in this genome
* Cysteine biosynthesis, serine => cysteine (M00021)
